One subsystem of C_beijerinckii_791 (DriesClose/Validation-PaRMMoSaHN), a genome-scale metabolic model of an organism or community that the file does not name: 28 reactions and 14 genes.

1. (S)-Malate:oxygen oxidoreductase, EC 1.1.5.4, 1.1.3.3
   O2 + L-Malate -> H2O2 + Oxaloacetate  (cytosol)

2. acetyl-CoA:oxaloacetate C-acetyltransferase (thioester-hydrolysing), EC 2.3.3.3, 2.3.3.16, 2.3.3.1, 4.1.3.7
   H2O + Acetyl-CoA + Oxaloacetate -> H+ + CoA + Citrate  (cytosol)
   Genes: HFBJIN_00390

3. citrate hydroxymutase, EC 4.2.1.3, 4.2.1.4
   Citrate <-> Isocitrate  (cytosol)
   Genes: HFBJIN_00395

4. Isocitrate:NADP+ oxidoreductase (decarboxylating), EC 1.1.1.42
   NADP + Isocitrate -> CO2 + 2-Oxoglutarate + NADPH  (cytosol)
   Genes: HFBJIN_21360

5. 2-oxoglutarate synthase, EC 1.2.7.3, 1.2.7.9
   H+ + CO2 + Succinyl-CoA + 2 Reducedferredoxin <-> 2-Oxoglutarate + CoA + 2 Oxidizedferredoxin  (cytosol)
   Genes: HFBJIN_18715 and HFBJIN_20665

6. Isocitrate:NADP+ oxidoreductase (decarboxylating), EC 1.1.1.42
   NADP + Isocitrate <-> H+ + NADPH + Oxalosuccinate  (cytosol)
   Genes: HFBJIN_21360

7. oxalosuccinate carboxy-lyase (2-oxoglutarate-forming), EC 1.1.1.42
   H+ + Oxalosuccinate -> CO2 + 2-Oxoglutarate  (cytosol)
   Genes: HFBJIN_21360

8. Isocitrate:NADP+ oxidoreductase, EC 1.1.1.42
   NADP + D-threo-Isocitric acid <-> H+ + NADPH + Oxalosuccinate  (cytosol)
   Genes: HFBJIN_21360

9. Isocitrate:NADP+ oxidoreductase, EC 1.1.1.42
   NADP + D-erythro-Isocitric acid <-> H+ + NADPH + Oxalosuccinate  (cytosol)
   Genes: HFBJIN_21360

10. isocitrate hydro-lyase (cis-aconitate-forming), EC 4.2.1.3, 4.2.1.4
   Isocitrate <-> H2O + cis-Aconitate  (cytosol)
   Genes: HFBJIN_00395

11. citrate hydro-lyase (cis-aconitate-forming), EC 4.2.1.3, 4.2.1.4
   Citrate <-> H2O + cis-Aconitate  (cytosol)
   Genes: HFBJIN_00395

12. isocitrate hydro-lyase (cis-aconitate-forming), EC 4.2.1.3, 4.2.1.4
   D-threo-Isocitric acid <-> H2O + cis-Aconitate  (cytosol)
   Genes: HFBJIN_00395

13. isocitrate hydro-lyase (cis-aconitate-forming), EC 4.2.1.3, 4.2.1.4
   D-erythro-Isocitric acid <-> H2O + cis-Aconitate  (cytosol)
   Genes: HFBJIN_00395

14. citrate hydroxymutase, EC 4.2.1.3, 4.2.1.4
   Citrate <-> D-threo-Isocitric acid  (cytosol)
   Genes: HFBJIN_00395

15. Isocitrate:NADP+ oxidoreductase (decarboxylating), EC 1.1.1.42
   NADP + D-threo-Isocitric acid -> CO2 + 2-Oxoglutarate + NADPH  (cytosol)
   Genes: HFBJIN_21360

16. citrate hydroxymutase, EC 4.2.1.3, 4.2.1.4
   Citrate <-> D-erythro-Isocitric acid  (cytosol)
   Genes: HFBJIN_00395

17. Isocitrate:NADP+ oxidoreductase (decarboxylating), EC 1.1.1.42
   NADP + D-erythro-Isocitric acid -> CO2 + 2-Oxoglutarate + NADPH  (cytosol)
   Genes: HFBJIN_21360

18. (S)-malate hydro-lyase (fumarate-forming), EC 4.2.1.2
   L-Malate <-> H2O + Fumarate  (cytosol)
   Genes: HFBJIN_12180 or HFBJIN_16740 or HFBJIN_16900

19. fumarate reductase, EC 1.3.5.4
   Fumarate + Menaquinol 8 -> Succinate + Menaquinone 8  (cytosol)
   Genes: HFBJIN_04425 and (HFBJIN_10700 or HFBJIN_10705) and HFBJIN_19330 and HFBJIN_21305

20. fumarate reductase complex (i.e. FRD, involved in anaerobic respiration, repressed in aerobic respiration), EC 1.3.5.1
   Succinate + Ubiquinone-8 -> Fumarate + Ubiquinol-8  (cytosol)
   Genes: HFBJIN_04425

21. fumarate reductase, EC 1.3.5.4
   Fumarate + 2-Demethylmenaquinol 8 -> Succinate + 2-Demethylmenaquinone 8  (cytosol)
   Genes: HFBJIN_04425 and (HFBJIN_10700 or HFBJIN_10705) and HFBJIN_19330 and HFBJIN_21305

22. Succinic dehydrogenase, EC 1.3.5.1
   Succinate + Ubiquinone-6 -> Fumarate + Ubiquinol-6  (cytosol)
   Genes: HFBJIN_04425

23. succinate dehydrogenase (menaquinol 7:0 proton), EC 1.3.5.4
   Fumarate [cytosol] + mql7 [extracellular space] <-> Succinate [cytosol] + Menaquinone 7 [extracellular space]
   Genes: HFBJIN_04425 and (HFBJIN_10700 or HFBJIN_10705) and HFBJIN_19330 and HFBJIN_21305

24. RXN-8807, EC 2.8.3.18
   Acetyl-CoA + Succinate <-> Acetate + Succinyl-CoA  (cytosol)
   Genes: HFBJIN_10940

25. succinate dehydrogenase (methylmenaquinol 7: 0proton), EC 1.3.5.4
   Fumarate [cytosol] + methymenaquinol 7 [extracellular space] -> Succinate [cytosol] + methylmenaquinone 7 [extracellular space]
   Genes: HFBJIN_04425 and (HFBJIN_10700 or HFBJIN_10705) and HFBJIN_19330 and HFBJIN_21305

26. Malate dehydrogenase (menaquinone 8 as acceptor), EC 1.1.5.4, 1.1.3.3
   L-Malate + Menaquinone 8 -> Oxaloacetate + Menaquinol 8  (cytosol)

27. FAD-dependent malate dehydrogenase, EC 1.1.5.4, 1.1.3.3
   L-Malate + Ubiquinone-8 -> Oxaloacetate + Ubiquinol-8  (cytosol)

28. MDH4, EC 1.1.5.4, 1.1.3.3
   L-Malate + Menaquinone6 -> Oxaloacetate + Menaquinol6  (cytosol)

Genes: HFBJIN_21360, HFBJIN_00390, HFBJIN_12180, HFBJIN_16740, HFBJIN_16900, HFBJIN_00395, HFBJIN_04425, HFBJIN_10700, HFBJIN_10705, HFBJIN_19330, HFBJIN_21305, HFBJIN_10940, HFBJIN_18715, HFBJIN_20665

Subsystem: TCA cycle VII (acetate-producers)